1496.3080.PATRIC.KEGGprot.bhi (csbl/cdifficile_diet_interactions): Alanine, aspartate and glutamate metabolism
Organism: an organism or community that the file does not name
20 reactions and 40 genes.
The model file names no subsystems; reactions are grouped by the subsystem or pathway that their identifiers have in BiGG, VMH, KEGG or MetaCyc, so a group may be only a fragment of its pathway.
Identifiers like pdc:CDIF630_00615 are KEGG genes, often of other species, which seem to stand in for this genome's matching genes.

1. 2-Oxosuccinamate amidohydrolase, EC 3.5.1.-, 3.5.1.3
   2-Oxosuccinamate + H2O <=> Oxaloacetate + NH3  (cytosol)
   Genes: pdc:CDIF630_00615 or pdc:CDIF630_03000

2. 2-Oxoglutaramate amidohydrolase, EC 3.5.1.-, 3.5.1.111, 3.5.1.3
   2-Oxoglutaramate + H2O <=> NH3 + 2-Oxoglutarate  (cytosol)
   Genes: pdc:CDIF630_00615 or pdc:CDIF630_03000

3. GOGAT, EC 1.4.1.13
   NADP + 2 L-Glutamate <=> NADPH + 2-Oxoglutarate + L-Glutamine + H+  (cytosol)
   Genes: phx:KGNDJEFE_01414 or fva:FV113G1_09890 or sva:SVA_2724 or cdf:CD630_15370 or rev:HUE57_11660

4. Glutamate Dehydrogenase 2, EC 1.4.1.3, 1.4.1.4
   H2O + NADP + L-Glutamate <=> NADPH + NH3 + 2-Oxoglutarate + H+  (cytosol)
   Genes: phx:KGNDJEFE_01414 or mbj:KQ51_01037 or fva:FV113G1_09890 or sva:SVA_2724 or cdf:CD630_15370 or rev:HUE57_11660

5. Gaba Transaminase, EC 2.6.1.19
   GABA + 2-Oxoglutarate <=> L-Glutamate + 4-Oxobutanoate  (cytosol)
   Genes: cdf:CD630_21580

6. Glutamate-Ammonia Ligase, EC 6.3.1.2
   ATP + NH3 + L-Glutamate => ADP + Phosphate + L-Glutamine + H+  (cytosol)
   Genes: cdf:CD630_13430

7. GLUN, EC 3.5.1.2, 3.5.1.38, 6.3.5.4
   L-Glutamine + H2O => L-Glutamate + NH3  (cytosol)
   Genes: hht:F506_08165 or haxi:HAALTHF_04080n or cdf:CD630_35880 or cdf:CD630_35900 or cdf:CD630_35890 or cdf:CD630_35910 or cdf:CD630_05580 or ctc:CTC_01706

8. Glucosamine--Fructose-6-Phosphate Aminotransferase (Isomerizing), EC 2.6.1.16
   L-Glutamine + D-fructose-6-phosphate <=> L-Glutamate + D-Glucosamine phosphate  (cytosol)
   Genes: bprl:CL2_10100 or cdf:CD630_01200 or mas:Mahau_0167

9. L-Glutamate:NAD+ oxidoreductase (deaminating), EC 1.4.1.2, 1.4.1.3, 1.4.1.4
   H2O + NAD + L-Glutamate <=> NADH + NH3 + 2-Oxoglutarate + H+  (cytosol)
   Genes: cdf:CD630_01790

10. AS, EC 6.3.5.4
   H2O + ATP + L-Aspartate + L-Glutamine => PPi + AMP + L-Glutamate + 2 H+ + L-Asparagine  (cytosol)
   Genes: cdf:CD630_16320 or cdc:CD196_0376

11. ASNN, EC 3.5.1.1, 3.5.1.38
   L-Asparagine + H2O => L-Aspartate + NH3  (cytosol)
   Genes: hht:F506_08165 or cdf:CD630_25160 or oan:Oant_0630 or lec:LGMK_02530

12. L-Aspartate:ammonia ligase (AMP-forming), EC 6.3.1.1, 6.3.5.4
   ATP + NH3 + L-Aspartate => PPi + AMP + 2 H+ + L-Asparagine  (cytosol)
   Genes: cdf:CD630_26950

13. L-ASPARTATE-OXIDASE-RXN, EC 1.4.3.16, 1.4.3.2
   H2O + O2 + L-Aspartate => NH3 + H2O2 + Oxaloacetate  (cytosol)
   Genes: cdf:CD630_23710

14. L-Aspartate ammonia-lyase, EC 3.5.1.38, 4.3.1.1
   L-Aspartate <=> NH3 + Fumarate  (cytosol)
   Genes: caby:Cabys_2095 or slr:L21SP2_1966 or nev:NTE_00759

15. 2-(Nomega-L-arginino)succinate arginine-lyase (fumarate-forming), EC 4.3.2.1
   L-Argininosuccinate <=> L-Arginine + Fumarate  (cytosol)
   Genes: cdf:CD630_25000

16. Aspartate Racemase, EC 5.1.1.13
   L-Aspartate <=> D-Aspartate  (cytosol)
   Genes: cdc:CD196_1898 or cdf:CD630_22540

17. ARGSS, EC 6.3.4.5
   ATP + L-Aspartate + Citrulline => L-Argininosuccinate + PPi + AMP + 2 H+  (cytosol)
   Genes: cdf:CD630_17850

18. L-Aspartate 4-Carboxy-Lyase (L-Alanine-Forming), EC 4.1.1.12
   L-Aspartate + H+ => CO2 + L-Alanine  (cytosol)
   Genes: cdf:CD630_25150

19. L-Alanine:NAD+ oxidoreductase (deaminating), EC 1.4.1.1
   H2O + NAD + L-Alanine <=> NADH + NH3 + Pyruvate + H+  (cytosol)
   Genes: meq:MSWHS_0874

20. Alanine--Glyoxylate Aminotransferase, EC 2.6.1.44
   L-Alanine + Glyoxalate <=> Pyruvate + Glycine  (cytosol)
   Genes: pcl:Pcal_1612 or cex:CSE_12940